# Phosphotransferase system (PTS) - Rhodococcus sp. RDE2
KEGG pathway rhrd02060
Organism: Rhodococcus sp. RDE2 (Prokaryotes > Bacteria > Actinomycetota > Rhodococcus)
Projected from a reference pathway through KEGG orthologs, so not all of it need apply to this organism.
Only part of this genome's gene assignments is listed here.
Class: Environmental Information Processing > Membrane transport

The phosphoenolpyruvate (PEP)-dependent phosphotransferase system (PTS) is a major mechanism used by bacteria for uptake of carbohydrates, particularly hexoses, hexitols, and disaccharides, where the source of energy is from PEP. The PTS consists of two general components, enzyme I (EI) and histidine phosphocarrier protein (HPr), and of membrane-bound sugar specific permeases (enzymes II). Each enzyme II (EII) complex consists of one or two hydrophobic integral membrane domains (domains C and D) and two hydrophilic domains (domains A and B). EII complexes may exist as distinct proteins or as a single multidomain protein. The PTS catalyzes the uptake of carbohydrates and their conversion into their respective phosphoesters during transport. There are four successive phosphoryl transfers in the PTS. Initial autophosphorylation of EI, using PEP as a substrate, is followed by transfer of the phosphoryl group from EI to HPr. EIIA catalyzes the self-phosphoryl transfer from HPr after which the phosphoryl group is transferred to histidine or cysteine residues of EIIB. The sugar is transported through the membrane-bound EIIC and is phosphorylated by the appropriate sugar-specific EIIB.

## Interactions and regulation (reference wiring, genes placed by orthology)
- Key: -> activation, -| inhibition, => induced expression, =| repressed expression, --- binding, -+- dissociation, ..> indirect effect, -/- lost interaction, ... state change.
- ptsI -> RDE2_20410 [ptsH] (phosphorylation)
- RDE2_20410 [ptsH] -> RDE2_20420 [fruA] (phosphorylation)
- fruK/RDE2_20430 [fruK] is linked to beta-D-Fructose 1,6-bisphosphate (relation type not given)

## Genes
- RDE2_20430: 1-phosphofructokinase [K00882; EC 2.7.1.56]
- fruK (RDE2_37600): 1-phosphofructokinase [K00882; EC 2.7.1.56]
- RDE2_20420: PTS lactose transporter subunit IIC [K02770; EC 2.7.1.202]
- RDE2_20410: phosphocarrier protein HPr [K02784]
- ptsI (RDE2_20450): phosphoenolpyruvate-protein phosphotransferase (PTS system enzyme I) [K08483; EC 2.7.3.9]
